The Consensus Genome-Scale Metabolic Model of Yeast (hongzhonglu/digital_cell_course): Fatty acid degradation
Organism: Saccharomyces cerevisiae S288C
47 reactions and 6 genes.

- 2 acetyl-CoA <=> acetoacetyl-CoA + CoA in the mitochondrion. acetyl-CoA C-acetyltransferase (EC 2.3.1.9), encoded by ERG10.
- oleoyl-CoA + oxygen => hydrogen peroxide + trans-2,cis-9-octadecadienoyl-CoA in the peroxisome. acyl-CoA oxidase (oleoyl-CoA) (EC 1.3.3.6), encoded by POX1. PMID 12697341.
- 4 H+ + H2O + trans-2,cis-9-octadecadienoyl-CoA => (R)-3-hydroxy-cis-octadec-9-enoyl-CoA in the peroxisome. 2-enoyl-CoA hydratase (3-hydroxy-cis-octadec-9-enoyl-CoA) (EC 1.1.1.n12, 4.2.1.119), encoded by FOX2. PMID 12697341. model.S(608,957) curated (PR #222)
- NAD + (R)-3-hydroxy-cis-octadec-9-enoyl-CoA => H+ + NADH + 3-oxo-cis-octadec-9-enoyl-CoA in the peroxisome. 3-hydroxyacyl-CoA dehydrogenase (3-oxo-cis-octadec-9-enoyl-CoA) (EC 1.1.1.n12, 4.2.1.119), encoded by FOX2. PMID 12697341.
- CoA + 3-oxo-cis-octadec-9-enoyl-CoA => acetyl-CoA + cis-hexadec-7-enoyl-CoA in the peroxisome. acetyl-CoA C-acyltransferase (cis-hexadec-7-enoyl-CoA) (EC 2.3.1.16), encoded by POT1. PMID 12697341.
- oxygen + cis-hexadec-7-enoyl-CoA => hydrogen peroxide + trans-2,cis-7-hexadecadienoyl-CoA in the peroxisome. acyl-CoA oxidase (cis-hexadec-7-enoyl-CoA) (EC 1.3.3.6), encoded by POX1. PMID 12697341.
- H2O + trans-2,cis-7-hexadecadienoyl-CoA => (R)-3-hydroxy-cis-hexadec-7-enoyl-CoA in the peroxisome. 2-enoyl-CoA hydratase (3-hydroxy-cis-hexadec-7-enoyl-CoA) (EC 1.1.1.n12, 4.2.1.119), encoded by FOX2. PMID 12697341.
- NAD + (R)-3-hydroxy-cis-hexadec-7-enoyl-CoA => H+ + NADH + 3-oxo-cis-hexadec-7-enoyl-CoA in the peroxisome. 3-hydroxyacyl-CoA dehydrogenase (3-oxo-cis-hexadec-7-enoyl-CoA) (EC 1.1.1.n12, 4.2.1.119), encoded by FOX2. PMID 12697341.
- CoA + 3-oxo-cis-hexadec-7-enoyl-CoA => acetyl-CoA + cis-tetradec-5-enoyl-CoA in the peroxisome. acetyl-CoA C-acyltransferase (cis-tetradec-5-enoyl-CoA) (EC 2.3.1.16), encoded by POT1. PMID 12697341.
- oxygen + cis-tetradec-5-enoyl-CoA => hydrogen peroxide + trans-2,cis-5-tetradecadienoyl-CoA in the peroxisome. acyl-CoA oxidase (cis-tetradec-5-enoyl-CoA) (EC 1.3.3.6), encoded by POX1. PMID 12697341.
- H2O + trans-2,cis-5-tetradecadienoyl-CoA => (R)-3-hydroxy-cis-tetradec-5-enoyl-CoA in the peroxisome. 2-enoyl-CoA hydratase (3-hydroxy-cis-tetradec-5-enoyl-CoA) (EC 1.1.1.n12, 4.2.1.119), encoded by FOX2. PMID 12697341.
- NAD + (R)-3-hydroxy-cis-tetradec-5-enoyl-CoA => H+ + NADH + 3-oxo-cis-tetradec-5-enoyl-CoA in the peroxisome. 3-hydroxyacyl-CoA dehydrogenase (3-oxo-cis-tetradec-5-enoyl-CoA) (EC 1.1.1.n12, 4.2.1.119), encoded by FOX2. PMID 12697341.
- trans-2,cis-5-tetradecadienoyl-CoA => trans-3,cis-5-tetradecadienoyl-CoA in the peroxisome. delta3,delta2-enoyl-CoA isomerase (trans-2,cis-5-tetradecadienoyl-CoA) (EC 5.3.3.8), encoded by ECI1. PMID 12697341.
- trans-3,cis-5-tetradecadienoyl-CoA => trans-2,trans-4-tetradecadienoyl-CoA in the peroxisome. delta(3,5)-delta(2,4)-dienoyl-CoA isomerase (trans-3,cis-5-tetradecadienoyl-CoA) (EC 5.3.3.-), encoded by DCI1. PMID 12697341.
- H2O + trans-dec-2-enoyl-CoA => (R)-3-hydroxydecanoyl-CoA in the peroxisome. 2-enoyl-CoA hydratase (3-hydroxydecanoyl-CoA) (EC 1.1.1.n12, 4.2.1.119), encoded by FOX2. PMID 12697341.
- (R)-3-hydroxydecanoyl-CoA + NAD => 3-oxodecanoyl-CoA + H+ + NADH in the peroxisome. 3-hydroxyacyl-CoA dehydrogenase (3-oxodecanoyl-CoA) (EC 1.1.1.n12, 4.2.1.119), encoded by FOX2. PMID 12697341.
- H2O + hexadec-2-enoyl-CoA => (S)-3-hydroxypalmitoyl-CoA in the peroxisome. 2-enoyl-CoA hydratase (3-hydroxyhexadecanoyl-CoA) (EC 1.1.1.n12, 4.2.1.119), encoded by FOX2. PMID 12697341.
- (S)-3-hydroxypalmitoyl-CoA + NAD => 3-oxopalmitoyl-CoA + H+ + NADH in the peroxisome. 3-hydroxyacyl-CoA dehydrogenase (3-oxohexadecanoyl-CoA) (EC 1.1.1.n12, 4.2.1.119), encoded by FOX2. PMID 12697341.
- H2O + trans-octadec-2-enoyl-CoA => 3-hydroxyoctadecanoyl-CoA in the peroxisome. 2-enoyl-CoA hydratase (3-hydroxyoctadecanoyl-CoA) (EC 1.1.1.n12, 4.2.1.119), encoded by FOX2. PMID 12697341.
- 3-hydroxyoctadecanoyl-CoA + NAD => 3-oxooctadecanoyl-CoA + H+ + NADH in the peroxisome. 3-hydroxyacyl-CoA dehydrogenase (3-oxooctadecanoyl-CoA) (EC 1.1.1.n12, 4.2.1.119), encoded by FOX2. PMID 12697341.
- H2O + trans-hexacos-2-enoyl-CoA => (S)-3-hydroxyhexacosanoyl-CoA in the peroxisome. 2-enoyl-CoA hydratase (3-hydroxyhexacosanoyl-CoA) (EC 1.1.1.n12, 4.2.1.119), encoded by FOX2. PMID 12697341.
- (S)-3-hydroxyhexacosanoyl-CoA + NAD => 3-oxohexacosanoyl-CoA + H+ + NADH in the peroxisome. 3-hydroxyacyl-CoA dehydrogenase (3-oxohexacosanoyl-CoA) (EC 1.1.1.n12, 4.2.1.119), encoded by FOX2. PMID 12697341.
- H2O + but-2-enoyl-CoA => 4 H+ + (R)-3-hydroxybutanoyl-CoA in the peroxisome. 2-enoyl-CoA hydratase (3-hydroxybutanoyl-CoA) (EC 1.1.1.n12, 4.2.1.119), encoded by FOX2. PMID 12697341. model.S(608,948) curated (PR #222)
- NAD + (R)-3-hydroxybutanoyl-CoA => H+ + NADH + acetoacetyl-CoA in the peroxisome. 3-hydroxyacyl-CoA dehydrogenase (3-oxobutanoyl-CoA) (EC 1.1.1.n12, 4.2.1.119), encoded by FOX2. PMID 12697341.
- H2O + trans-hex-2-enoyl-CoA => (R)-3-hydroxyhexanoyl-CoA in the peroxisome. 2-enoyl-CoA hydratase (3-hydroxyhexanoyl-CoA) (EC 1.1.1.n12, 4.2.1.119), encoded by FOX2. PMID 12697341.
- NAD + (R)-3-hydroxyhexanoyl-CoA => H+ + NADH + 3-oxohexanoyl-CoA in the peroxisome. 3-hydroxyacyl-CoA dehydrogenase (3-oxohexanoyl-CoA) (EC 1.1.1.n12, 4.2.1.119), encoded by FOX2. PMID 12697341.
- 4 H+ + H2O + trans-oct-2-enoyl-CoA => (R)-3-hydroxyoctanoyl-CoA in the peroxisome. 2-enoyl-CoA hydratase (3-hydroxyoctanoyl-CoA) (EC 1.1.1.n12, 4.2.1.119), encoded by FOX2. PMID 12697341. MetaNetX ID curated (PR #220) | model.S(608,950) curated (PR #222)
- NAD + (R)-3-hydroxyoctanoyl-CoA => H+ + NADH + 3-oxooctanoyl-CoA in the peroxisome. 3-hydroxyacyl-CoA dehydrogenase (3-oxooctanoyl-CoA) (EC 1.1.1.n12, 4.2.1.119), encoded by FOX2. PMID 12697341.
- H2O + trans-icos-2-enoyl-CoA => (R)-3-hydroxyicosanoyl-CoA in the peroxisome. 2-enoyl-CoA hydratase (3-hydroxyicosanoyl-CoA) (EC 1.1.1.n12, 4.2.1.119), encoded by FOX2. PMID 12697341.
- NAD + (R)-3-hydroxyicosanoyl-CoA => H+ + NADH + 3-oxoicosanoyl-CoA in the peroxisome. 3-hydroxyacyl-CoA dehydrogenase (3-oxoicosanoyl-CoA) (EC 1.1.1.n12, 4.2.1.119), encoded by FOX2. PMID 12697341.
- H2O + trans-docos-2-enoyl-CoA => (R)-3-hydroxydocosanoyl-CoA in the peroxisome. 2-enoyl-CoA hydratase (3-hydroxydocosanoyl-CoA) (EC 1.1.1.n12, 4.2.1.119), encoded by FOX2. PMID 12697341.
- NAD + (R)-3-hydroxydocosanoyl-CoA => H+ + NADH + 3-oxodocosanoyl-CoA in the peroxisome. 3-hydroxyacyl-CoA dehydrogenase (3-oxodocosanoyl-CoA) (EC 1.1.1.n12, 4.2.1.119), encoded by FOX2. PMID 12697341.
- H2O + trans-tetracos-2-enoyl-CoA => (R)-3-hydroxytetracosanoyl-CoA in the peroxisome. 2-enoyl-CoA hydratase (3-hydroxytetracosanoyl-CoA) (EC 1.1.1.n12, 4.2.1.119), encoded by FOX2. PMID 12697341. MetaNetX ID curated (PR #220)
- NAD + (R)-3-hydroxytetracosanoyl-CoA => H+ + NADH + 3-oxotetracosanoyl-CoA in the peroxisome. 3-hydroxyacyl-CoA dehydrogenase (3-oxotetracosanoyl-CoA) (EC 1.1.1.n12, 4.2.1.119), encoded by FOX2. PMID 12697341.
- H2O + trans-2,cis-9-hexadecadienoyl-CoA => (R)-3-hydroxy-cis-hexadec-9-enoyl-CoA in the peroxisome. 2-enoyl-CoA hydratase (3-hydroxy-cis-hexadec-9-enoyl-CoA) (EC 1.1.1.n12, 4.2.1.119), encoded by FOX2. PMID 12697341.
- NAD + (R)-3-hydroxy-cis-hexadec-9-enoyl-CoA => H+ + NADH + 3-oxo-cis-hexadec-9-enoyl-CoA in the peroxisome. 3-hydroxyacyl-CoA dehydrogenase (3-oxo-cis-hexadec-9-enoyl-CoA) (EC 1.1.1.n12, 4.2.1.119), encoded by FOX2. PMID 12697341.
- H2O + trans-2,cis-7-tetradecadienoyl-CoA => (R)-3-hydroxy-cis-tetradec-7-enoyl-CoA in the peroxisome. 2-enoyl-CoA hydratase (3-hydroxy-cis-tetradec-7-enoyl-CoA) (EC 1.1.1.n12, 4.2.1.119), encoded by FOX2. PMID 12697341.
- NAD + (R)-3-hydroxy-cis-tetradec-7-enoyl-CoA => H+ + NADH + 3-oxo-cis-tetradec-7-enoyl-CoA in the peroxisome. 3-hydroxyacyl-CoA dehydrogenase (3-oxo-cis-tetradec-7-enoyl-CoA) (EC 1.1.1.n12, 4.2.1.119), encoded by FOX2. PMID 12697341.
- H2O + trans-2,cis-5-dodecadienoyl-CoA => (R)-3-hydroxy-cis-dodec-5-enoyl-CoA in the peroxisome. 2-enoyl-CoA hydratase (3-hydroxy-cis-dodec-5-enoyl-CoA) (EC 1.1.1.n12, 4.2.1.119), encoded by FOX2. PMID 12697341.
- NAD + (R)-3-hydroxy-cis-dodec-5-enoyl-CoA => H+ + NADH + 3-oxo-cis-dodec-5-enoyl-CoA in the peroxisome. 3-hydroxyacyl-CoA dehydrogenase (3-oxo-cis-dodec-5-enoyl-CoA) (EC 1.1.1.n12, 4.2.1.119), encoded by FOX2. PMID 12697341.
- trans-tetradec-3-enoyl-CoA => 4 H+ + trans-tetradec-2-enoyl-CoA in the peroxisome. delta3,delta2-enoyl-CoA isomerase (trans-tetradec-3-enoyl-CoA) (EC 5.3.3.8), encoded by ECI1. PMID 12697341. model.S(608,994) curated (PR #222)
- H2O + trans-tetradec-2-enoyl-CoA => (S)-3-hydroxytetradecanoyl-CoA in the peroxisome. 2-enoyl-CoA hydratase (3-hydroxytetradecanoyl-CoA) (EC 1.1.1.n12, 4.2.1.119), encoded by FOX2. PMID 12697341.
- (S)-3-hydroxytetradecanoyl-CoA + NAD => 3-oxotetradecanoyl-CoA + H+ + NADH in the peroxisome. 3-hydroxyacyl-CoA dehydrogenase (3-oxotetradecanoyl-CoA) (EC 1.1.1.n12, 4.2.1.119), encoded by FOX2.
- 3-oxotetradecanoyl-CoA + CoA => acetyl-CoA + lauroyl-CoA in the peroxisome. acetyl-CoA C-acyltransferase (lauroyl-CoA) (EC 2.3.1.16), encoded by POT1.
- lauroyl-CoA + oxygen => hydrogen peroxide + trans-dodec-2-enoyl-CoA in the peroxisome. acyl-CoA oxidase (dodecanoyl-CoA) (EC 1.3.3.6), encoded by POX1.
- H2O + trans-dodec-2-enoyl-CoA => (R)-3-hydroxylauroyl-CoA in the peroxisome. 2-enoyl-CoA hydratase (3-hydroxydodecanoyl-CoA) (EC 1.1.1.n12, 4.2.1.119), encoded by FOX2. PMID 12697341.
- (R)-3-hydroxylauroyl-CoA + NAD => 3-oxolauroyl-CoA + H+ + NADH in the peroxisome. 3-hydroxyacyl-CoA dehydrogenase (3-oxododecanoyl-CoA) (EC 1.1.1.n12, 4.2.1.119), encoded by FOX2. PMID 12697341.

Genes: FOX2, ERG10, POT1, POX1, ECI1, DCI1